Galactose metabolism in Lacticaseibacillus paracasei subsp. paracasei
Subsystem of Lactobacillus paracasei subsp. paracasei CNCM I-4270 (Tjmoutinho/Lactobacillus), a genome-scale metabolic model of Lacticaseibacillus paracasei subsp. paracasei. It holds 15 reactions and 22 genes.
The model file names no subsystems; reactions are grouped by the subsystem or pathway that their identifiers have in BiGG, VMH, KEGG or MetaCyc, so a group may be only a fragment of its pathway.

- D-Galactonate -> H2O + 2-Dehydro-3-deoxy-D-galactonate in the cytosol. D-Galactonate hydro-lyase (EC 4.2.1.6), encoded by 1256202_._3_._peg_._2994 or 1256202_._3_._peg_._2994.
- UDP-glucose <-> UDP-galactose in the cytosol. UDPglucose 4-epimerase (EC 5.1.3.2), encoded by 1256202_._3_._peg_._1230 or 1256202_._3_._peg_._1734.
- UTP + D-Galactose 1-phosphate <-> PPi + UDP-galactose in the cytosol. UTP:alpha-D-galactose-1-phosphate uridylyltransferase (EC 2.7.7.10), encoded by 1256202_._3_._peg_._1735.
- 6-Phospho-D-galactose <-> D-Tagatose 6-phosphate in the cytosol. D-Galactose 6-phosphate ketol-isomerase (EC 5.3.1.26), encoded by 1256202_._3_._peg_._1748 or 1256202_._3_._peg_._1747.
- UTP + D-Tagatose 6-phosphate <-> UDP + H+ + D-Tagatose 1,6-biphosphate in the cytosol. UTP:D-Tagatose 6-phosphate 1-phosphotransferase (EC 2.7.1.11), encoded by 1256202_._3_._peg_._611.
- CTP + D-Tagatose 6-phosphate <-> H+ + CDP + D-Tagatose 1,6-biphosphate in the cytosol. CTP:D-Tagatose 6-phosphate 1-phosphotransferase (EC 2.7.1.11), encoded by 1256202_._3_._peg_._611.
- ATP + D-Tagatose 6-phosphate <-> ADP + H+ + D-Tagatose 1,6-biphosphate in the cytosol. ATP:D-tagatose-6-phosphate 1-phosphotransferase (EC 2.7.1.11, 2.7.1.144, 2.7.1.56), encoded by ((1256202_._3_._peg_._1745 or 1256202_._3_._peg_._95) and 1256202_._3_._peg_._319) or 1256202_._3_._peg_._2239 or 1256202_._3_._peg_._611 or 1256202_._3_._peg_._1733.
- ITP + D-Tagatose 6-phosphate <-> H+ + IDP + D-Tagatose 1,6-biphosphate in the cytosol. ITP:D-Tagatose 6-phosphate 1-phosphotransferase (EC 2.7.1.11), encoded by 1256202_._3_._peg_._611.
- D-Tagatose 1,6-biphosphate <-> Glycerone-phosphate + Glyceraldehyde3-phosphate in the cytosol. D-tagatose 1,6-bisphosphate D-glyceraldehyde-3-phosphate-lyase (glycerone-phosphate-forming) (EC 4.1.2.40), encoded by 1256202_._3_._peg_._1718 or 1256202_._3_._peg_._1746.
- H2O + Stachyose -> Galactose + Melitose in the cytosol. a-galactosidase (stachyose) (EC 3.2.1.22), encoded by 1256202_._3_._peg_._2426 or 1256202_._3_._peg_._687.
- H2O + Melibiose <-> D-Glucose + Galactose in the cytosol. melibiose galactohydrolase (EC 3.2.1.22), encoded by 1256202_._3_._peg_._2426 or 1256202_._3_._peg_._687.
- ATP + Galactose <-> ADP + H+ + D-Galactose 1-phosphate in the cytosol. ATP:D-galactose 1-phosphotransferase (EC 2.7.1.6), encoded by 1256202_._3_._peg_._1733.
- H2O + Melitose -> Sucrose + Galactose in the cytosol. Raffinose galactohydrolase (EC 3.2.1.22), encoded by 1256202_._3_._peg_._2426 or 1256202_._3_._peg_._687.
- H2O + Sucrose -> D-Glucose + D-Fructose in the cytosol. sucrose glucohydrolase (EC 3.2.1.10, 3.2.1.20, 3.2.1.48), encoded by (1256202_._3_._peg_._160 or 1256202_._3_._peg_._2613) or 1256202_._3_._peg_._2772 or (1256202_._3_._peg_._170 or 1256202_._3_._peg_._2975 or 1256202_._3_._peg_._341).
- H2O + Manninotriose -> Galactose + Melibiose in the cytosol. rxn03838 (EC 3.2.1.22), encoded by 1256202_._3_._peg_._2426 or 1256202_._3_._peg_._687.

Genes: 1256202_._3_._peg_._611, 1256202_._3_._peg_._1745, 1256202_._3_._peg_._95, 1256202_._3_._peg_._319, 1256202_._3_._peg_._2239, 1256202_._3_._peg_._1733, 1256202_._3_._peg_._2994, 1256202_._3_._peg_._1230, 1256202_._3_._peg_._1734, 1256202_._3_._peg_._1718, 1256202_._3_._peg_._1746, 1256202_._3_._peg_._160, 1256202_._3_._peg_._2613, 1256202_._3_._peg_._2772, 1256202_._3_._peg_._170, 1256202_._3_._peg_._2975, 1256202_._3_._peg_._341, 1256202_._3_._peg_._1748, 1256202_._3_._peg_._1747, 1256202_._3_._peg_._2426, 1256202_._3_._peg_._687, 1256202_._3_._peg_._1735